Glycerophospholipid metabolism in Enterococcus faecalis HIP11704 (part 2 of 2)
Subsystem of AGORA2 Enterococcus faecalis HIP11704, a genome-scale metabolic model of Enterococcus faecalis HIP11704, version 2.01. It holds 176 reactions and 60 genes.

90. isotetradecanoyl-glycerol-3-phosphate O-acyltransferase, EC 2.3.1.15
   Glycerol 3-phosphate + H+ + fa1coa,Iso-C14:0 CoA Isotetradecanoyl-CoA -> 1-isotetradecanoyl-sn-glycerol 3-phosphate (12-methyl-tridecanoyl, iso-C14) + CoA  (cytosol)
   Genes: WP_002371112.1 or (EFHG_RS08410 and EFHG_RS18910)
   MetaNetX MNXR28664

91. isotetradecanoyl-1-acylglycerol-3-phosphate O-acyltransferase, EC 2.3.1.51
   1-isotetradecanoyl-sn-glycerol 3-phosphate (12-methyl-tridecanoyl, iso-C14) + fa1coa,Iso-C14:0 CoA Isotetradecanoyl-CoA -> CoA + H+ + 1,2-diisotetradecanoyl-sn-glycerol 3-phosphate (12-methyl-tridecanoyl, iso-C14)  (cytosol)
   Genes: EFHG_RS12775 or WP_002356461.1
   MetaNetX MNXR28673

92. isotetradecanoyl-phosphatidate cytidylyltransferase, EC 2.7.7.41
   CTP + H+ + 1,2-diisotetradecanoyl-sn-glycerol 3-phosphate (12-methyl-tridecanoyl, iso-C14) -> CDP-1,2-diisotetradecanoylglycerol (12-methyl-tridecanoyl, iso-C14) + Diphosphate  (cytosol)
   Genes: WP_002359680.1 or EFHG_RS12030
   MetaNetX MNXR80503

93. isotetradecanoyl-CDPdiacylglycerolsn-glycerol-3-phosphate 3-phosphatidyltransferase, EC 2.7.8.5
   CDP-1,2-diisotetradecanoylglycerol (12-methyl-tridecanoyl, iso-C14) + Glycerol 3-phosphate -> CMP + H+ + Phosphatidylglycerophosphate (12-methyltridecanoyl, iso-C14)  (cytosol)
   Genes: EFHG_RS08620 or WP_002365382.1
   MetaNetX MNXR28718

94. isotetradecanoyl-Phosphatidylglycerophosphate phosphohydrolase, EC 3.1.3.27
   H2O + Phosphatidylglycerophosphate (12-methyltridecanoyl, iso-C14) -> Phosphatidylglycerol (12-methyltridecanoyl, iso-C14) + phosphate  (cytosol)
   Genes: WP_029659012.1
   MetaNetX MNXR28724

95. isopentadecanoyl-glycerol-3-phosphate O-acyltransferase, EC 2.3.1.15
   Glycerol 3-phosphate + H+ + fa3coa,Iso-C15:0 CoA Isopentadecanoyl-CoA -> 1-isopentadecanoyl-sn-glycerol 3-phosphate (13-methyl-tetradecanoyl, iso-C15) + CoA  (cytosol)
   Genes: WP_002371112.1 or (EFHG_RS08410 and EFHG_RS18910)
   MetaNetX MNXR28665

96. isopentadecanoyl-1-acylglycerol-3-phosphate O-acyltransferase, EC 2.3.1.51
   1-isopentadecanoyl-sn-glycerol 3-phosphate (13-methyl-tetradecanoyl, iso-C15) + fa3coa,Iso-C15:0 CoA Isopentadecanoyl-CoA -> CoA + H+ + 1,2-diisopentadecanoyl-sn-glycerol 3-phosphate (13-methyl-tetradecanoyl, iso-C15)  (cytosol)
   Genes: EFHG_RS12775 or WP_002356461.1
   MetaNetX MNXR28674

97. isopentadecanoyl-phosphatidate cytidylyltransferase, EC 2.7.7.41
   CTP + H+ + 1,2-diisopentadecanoyl-sn-glycerol 3-phosphate (13-methyl-tetradecanoyl, iso-C15) -> CDP-1,2-diisopentadecanoylglycerol (13-methyl-tetradecanoyl, iso-C15) + Diphosphate  (cytosol)
   Genes: EFHG_RS12030 or WP_002359680.1
   MetaNetX MNXR80504

98. isopentadecanoyl-CDPdiacylglycerolsn-glycerol-3-phosphate 3-phosphatidyltransferase, EC 2.7.8.5
   CDP-1,2-diisopentadecanoylglycerol (13-methyl-tetradecanoyl, iso-C15) + Glycerol 3-phosphate -> CMP + H+ + Phosphatidylglycerophosphate (13-methyltetradecanoyl, iso-C15)  (cytosol)
   Genes: EFHG_RS08620 or WP_002365382.1
   MetaNetX MNXR28719

99. isopentadecanoyl-Phosphatidylglycerophosphate phosphohydrolase, EC 3.1.3.27
   H2O + Phosphatidylglycerophosphate (13-methyltetradecanoyl, iso-C15) -> Phosphatidylglycerol (13-methyltetradecanoyl, iso-C15) + phosphate  (cytosol)
   Genes: WP_029659012.1
   MetaNetX MNXR28725

100. isohexadecanoyl-glycerol-3-phosphate O-acyltransferase, EC 2.3.1.15
   Glycerol 3-phosphate + H+ + fa6coa,Iso-C16:0 CoA Isohexadecanoyl-CoA -> 1-isohexadecanoyl-sn-glycerol 3-phosphate (14-methyl-pentadecanoyl, iso-C16) + CoA  (cytosol)
   Genes: WP_002371112.1 or (EFHG_RS08410 and EFHG_RS18910)
   MetaNetX MNXR28667

101. isohexadecanoyl-1-acylglycerol-3-phosphate O-acyltransferase, EC 2.3.1.51
   1-isohexadecanoyl-sn-glycerol 3-phosphate (14-methyl-pentadecanoyl, iso-C16) + fa6coa,Iso-C16:0 CoA Isohexadecanoyl-CoA -> CoA + H+ + 1,2-diisohexadecanoyl-sn-glycerol 3-phosphate (14-methyl-pentadecanoyl, iso-C16)  (cytosol)
   Genes: WP_002356461.1 or EFHG_RS12775
   MetaNetX MNXR28676

102. isohexadecanoyl-phosphatidate cytidylyltransferase, EC 2.7.7.41
   CTP + H+ + 1,2-diisohexadecanoyl-sn-glycerol 3-phosphate (14-methyl-pentadecanoyl, iso-C16) -> CDP-1,2-diisohexadecanoylglycerol (14-methyl-pentadecanoyl, iso-C16) + Diphosphate  (cytosol)
   Genes: WP_002359680.1 or EFHG_RS12030
   MetaNetX MNXR80506

103. isohexadecanoyl-CDPdiacylglycerolsn-glycerol-3-phosphate 3-phosphatidyltransferase, EC 2.7.8.5
   CDP-1,2-diisohexadecanoylglycerol (14-methyl-pentadecanoyl, iso-C16) + Glycerol 3-phosphate -> CMP + H+ + Phosphatidylglycerophosphate (14-methylpentadecanoyl, iso-C16)  (cytosol)
   Genes: EFHG_RS08620 or WP_002365382.1
   MetaNetX MNXR28721

104. isohexadecanoyl-Phosphatidylglycerophosphate phosphohydrolase, EC 3.1.3.27
   H2O + Phosphatidylglycerophosphate (14-methylpentadecanoyl, iso-C16) -> Phosphatidylglycerol (14-methylpentadecanoyl, iso-C16) + phosphate  (cytosol)
   Genes: WP_029659012.1
   MetaNetX MNXR28727

105. isoheptadecanoyl-glycerol-3-phosphate O-acyltransferase, EC 2.3.1.15
   Glycerol 3-phosphate + fa11coa, Iso-C17:0 CoA Isoheptadecanoyl-CoA -> 1-isoheptadecanoyl-sn-glycerol 3-phosphate (15-methyl-hexadecanoyl, iso-C17) + CoA  (cytosol)
   Genes: WP_002371112.1 or (EFHG_RS18910 and EFHG_RS08410)
   MetaNetX MNXR28662

106. isoheptadecanoyl-1-acylglycerol-3-phosphate O-acyltransferase, EC 2.3.1.51
   1-isoheptadecanoyl-sn-glycerol 3-phosphate (15-methyl-hexadecanoyl, iso-C17) + fa11coa, Iso-C17:0 CoA Isoheptadecanoyl-CoA -> CoA + 1,2-diisoheptadecanoyl-sn-glycerol 3-phosphate (15-methyl-hexadecanoyl, iso-C17)  (cytosol)
   Genes: WP_002356461.1 or EFHG_RS12775
   MetaNetX MNXR28672

107. isoheptadecanoyl-phosphatidate cytidylyltransferase, EC 2.7.7.41
   CTP + H+ + 1,2-diisoheptadecanoyl-sn-glycerol 3-phosphate (15-methyl-hexadecanoyl, iso-C17) -> CDP-1,2-diisoheptadecanoylglycerol (15-methyl-hexadecanoyl, iso-C17) + Diphosphate  (cytosol)
   Genes: EFHG_RS12030 or WP_002359680.1
   MetaNetX MNXR80501

108. isoheptadecanoyl-CDPdiacylglycerolsn-glycerol-3-phosphate 3-phosphatidyltransferase, EC 2.7.8.5
   CDP-1,2-diisoheptadecanoylglycerol (15-methyl-hexadecanoyl, iso-C17) + Glycerol 3-phosphate -> CMP + H+ + Phosphatidylglycerophosphate (15-methyl-hexadecanoyl, iso-C17)  (cytosol)
   Genes: EFHG_RS08620 or WP_002365382.1
   MetaNetX MNXR28716

109. isoheptadecanoyl-Phosphatidylglycerophosphate phosphohydrolase, EC 3.1.3.27
   H2O + Phosphatidylglycerophosphate (15-methyl-hexadecanoyl, iso-C17) -> Phosphatidylglycerol (15-methyl-hexadecanoyl, iso-C17) + phosphate  (cytosol)
   Genes: WP_029659012.1
   MetaNetX MNXR28722

110. isoheptadecanoyl-CDPdiacylglycerol-serine O-phosphatidyltransferase, EC 2.7.8.8
   CDP-1,2-diisoheptadecanoylglycerol (15-methyl-hexadecanoyl, iso-C17) + L-serine -> CMP + H+ + Phosphatidylserine (15-methyl-hexadecanoyl, iso-C17)  (cytosol)
   MetaNetX MNXR28683

111. isoheptadecanoyl-phosphatidylserine decarboxylase, EC 4.1.1.65
   H+ + Phosphatidylserine (15-methyl-hexadecanoyl, iso-C17) -> CO2 + Phosphatidylethanolamine (15-methyl-hexadecanoyl, iso-C17)  (cytosol)
   MetaNetX MNXR28689

112. isoheptadecanoyl-phosphatidic acid phosphatase, EC 3.1.3.4
   H2O + 1,2-diisoheptadecanoyl-sn-glycerol 3-phosphate (15-methyl-hexadecanoyl, iso-C17) -> 1,2-Diisoheptadecanoyl-sn-glycerol + phosphate  (cytosol)
   MetaNetX MNXR28695

113. isoheptadecanoyl-Diacylglycerol kinase, EC 2.7.1.107
   1,2-Diisoheptadecanoyl-sn-glycerol + ATP -> ADP + H+ + 1,2-diisoheptadecanoyl-sn-glycerol 3-phosphate (15-methyl-hexadecanoyl, iso-C17)  (cytosol)
   Genes: WP_002355572.1 or WP_002362556.1 or EFHG_RS11645 or WP_002356498.1 or WP_002403367.1
   MetaNetX MNXR28710

114. glycerol-3-phosphate cytidylyltransferase, EC 2.7.7.39
   CTP + Glycerol 3-phosphate + H+ -> CDPglycerol + Diphosphate  (cytosol)
   Genes: WP_002364272.1 or EFHG_RS20775 or EFHG_RS11030 or WP_002360556.1
   MetaNetX MNXR99874

115. Glycerol-3-Phosphate Dehydrogenase (NAD), EC 1.1.1.94
   Glycerol 3-phosphate + NAD+ <-> Dihydroxyacetone phosphate + H+ + NADH  (cytosol)
   Genes: EFHG_RS18395 or EFHG_RS18395
   MetaNetX MNXR2438

116. Alkaline Phosphatase, EC 3.1.3.1
   Dihydroxyacetone phosphate + H2O -> glycerone + phosphate  (cytosol)
   Genes: WP_002361096.1 or EFHG_RS07815 or WP_002371270.1
   MetaNetX MNXR662

117. glycerol-3-phosphate dehydrogenase (NADP), EC 1.1.1.94
   Glycerol 3-phosphate + NADP+ -> Dihydroxyacetone phosphate + H+ + NADPH  (cytosol)
   Genes: EFHG_RS18395 or EFHG_RS18395
   Rhea 11099; KEGG R00844; MetaNetX MNXR99877

118. glycerol 3 phosphate oxidase, EC 1.1.3.21
   Glycerol 3-phosphate + O2 -> Dihydroxyacetone phosphate + Hydrogen peroxide  (cytosol)
   Genes: EFHG_RS17650 or WP_002370986.1
   MetaNetX MNXR14674

119. N-Acyl-L-amino-acid amidohydrolase
   N-Acyl-L-amino acid + H2O <-> R total + H+ + L-2-Amino acid  (cytosol)
   Genes: WP_002370129.1

120. apolipoprotein N acyl transferase, EC 2.3.1.-
   Acetyl-CoA + H2O + 2,3,4,5-Tetrahydrodipicolinate <-> N Acetyl L 2 amino 6 oxopimelate + CoA  (cytosol)
   Genes: 565646.5.2926.peg
   MetaNetX MNXR7835

121. 6-carboxyhexanoate-CoA ligase, EC 6.2.1.14
   ATP + CoA + Pimelate -> AMP + Pimeloyl-CoA + Diphosphate  (cytosol)
   MetaNetX MNXR1141

122. CTP:D-fructose-6-phosphate 1-phosphotransferase
   CTP + D-Fructose 6-phosphate <-> CDP + D-Fructose 1,6-bisphosphate + H+  (cytosol)
   Genes: EFHG_RS15840

123. diacylglycerol kinase (n-C12:0), EC 2.7.1.107
   1,2-Diacyl-sn-glycerol (didodecanoyl, n-C12:0) + ATP -> ADP + H+ + 1,2-didodecanoyl-sn-glycerol 3-phosphate  (cytosol)
   Genes: WP_002403367.1 or WP_002356498.1 or WP_002355572.1 or EFHG_RS11645 or WP_002362556.1
   MetaNetX MNXR94179

124. diacylglycerol kinase (n-C14:0), EC 2.7.1.107
   1,2-Diacyl-sn-glycerol (ditetradecanoyl, n-C14:0) + ATP -> ADP + H+ + 1,2-ditetradecanoyl-sn-glycerol 3-phosphate  (cytosol)
   Genes: WP_002356498.1 or WP_002403367.1 or WP_002355572.1 or WP_002362556.1 or EFHG_RS11645
   MetaNetX MNXR94180

125. diacylglycerol kinase (n-C14:1), EC 2.7.1.107
   1,2-Diacyl-sn-glycerol (ditetradec-7-enoyl, n-C14:1) + ATP -> ADP + H+ + 1,2-ditetradec-7-enoyl-sn-glycerol 3-phosphate  (cytosol)
   Genes: WP_002362556.1 or EFHG_RS11645 or WP_002355572.1 or WP_002356498.1 or WP_002403367.1
   MetaNetX MNXR94181

126. diacylglycerol kinase (n-C16:0), EC 2.7.1.107
   1,2-Diacyl-sn-glycerol (dihexadecanoyl, n-C16:0) + ATP -> ADP + H+ + 1,2-dihexadecanoyl-sn-glycerol 3-phosphate  (cytosol)
   Genes: WP_002403367.1 or WP_002356498.1 or EFHG_RS11645 or WP_002362556.1 or WP_002355572.1
   MetaNetX MNXR82117

127. diacylglycerol kinase (n-C16:1), EC 2.7.1.107
   1,2-Diacyl-sn-glycerol (dihexadec-9-enoyl, n-C16:1) + ATP -> ADP + H+ + 1,2-dihexadec-9-enoyl-sn-glycerol 3-phosphate  (cytosol)
   Genes: EFHG_RS11645 or WP_002362556.1 or WP_002355572.1 or WP_002403367.1 or WP_002356498.1
   MetaNetX MNXR94182

128. diacylglycerol kinase (n-C18:1), EC 2.7.1.107
   1,2-Diacyl-sn-glycerol (dioctadec-11-enoyl, n-C18:1) + ATP -> ADP + H+ + 1,2-dioctadec-11-enoyl-sn-glycerol 3-phosphate  (cytosol)
   Genes: WP_002356498.1 or WP_002403367.1 or WP_002355572.1 or WP_002362556.1 or EFHG_RS11645
   MetaNetX MNXR94184

129. Ethanolamine-Phosphate Cytidylyltransferase, EC 2.7.7.14
   (2-Aminoethyl)phosphonate + CTP + H+ -> CMP-2-aminoethylphosphonate + Diphosphate  (cytosol)
   Genes: EFHG_RS13375

130. Glycerophosphodiester Phosphodiesterase (Glycerophosphocholine), EC 3.1.4.2, 3.1.4.46
   sn-Glycero-3-phosphocholine + H2O -> Choline + Glycerol 3-phosphate + H+  (cytosol)
   Genes: EFHG_RS11005 or WP_002370996.1 or EFHG_RS17760 or WP_002370761.1 or WP_002364267.1 or EFHG_RS15660
   Rhea 16064; KEGG R01030; MetaNetX MNXR100410

131. Choline dehydrogenase (NADP)
   Choline + NADP+ <-> betaine aldehyde + H+ + NADPH  (cytosol)
   Genes: WP_002354901.1 or EFHG_RS18940 or EFHG_RS15150 or WP_002371115.1

132. Choline Kinase, EC 2.7.1.32
   ATP + Choline -> ADP + choline phosphate(1-) + H+  (cytosol)
   Genes: EFHG_RS15130 or WP_002370727.1
   Rhea 12840; KEGG R01021; MetaNetX MNXR96702

133. anteisopentadecanoyl-Diacylglycerol kinase, EC 2.7.1.107
   1,2-Dianteisopentadecanoyl-sn-glycerol + ATP -> ADP + H+ + 1,2-dianteisopentadecanoyl-sn-glycerol 3-phosphate (12-methyl-tetradecanoyl, anteiso-C15)  (cytosol)
   Genes: WP_002362556.1 or EFHG_RS11645 or WP_002355572.1 or WP_002356498.1 or WP_002403367.1
   MetaNetX MNXR28714

134. isohexadecanoyl-Diacylglycerol kinase, EC 2.7.1.107
   1,2-Diisohexadecanoyl-sn-glycerol + ATP -> ADP + H+ + 1,2-diisohexadecanoyl-sn-glycerol 3-phosphate (14-methyl-pentadecanoyl, iso-C16)  (cytosol)
   Genes: WP_002356498.1 or WP_002403367.1 or WP_002355572.1 or WP_002362556.1 or EFHG_RS11645
   MetaNetX MNXR28715

135. isopentadecanoyl-Diacylglycerol kinase, EC 2.7.1.107
   1,2-Diisopentadecanoyl-sn-glycerol + ATP -> ADP + H+ + 1,2-diisopentadecanoyl-sn-glycerol 3-phosphate (13-methyl-tetradecanoyl, iso-C15)  (cytosol)
   Genes: WP_002403367.1 or WP_002356498.1 or EFHG_RS11645 or WP_002362556.1 or WP_002355572.1
   MetaNetX MNXR28713

136. isotetradecanoyl-Diacylglycerol kinase, EC 2.7.1.107
   1,2-Diisotetradecanoyl-sn-glycerol + ATP -> ADP + H+ + 1,2-diisotetradecanoyl-sn-glycerol 3-phosphate (12-methyl-tridecanoyl, iso-C14)  (cytosol)
   Genes: WP_002356498.1 or WP_002403367.1 or WP_002362556.1 or EFHG_RS11645 or WP_002355572.1
   MetaNetX MNXR28712

137. Lysolecithin 2,3-acylmutase
   2-Acyl-Sn-Glycero-3-Phosphocholine <-> lysophosphatidylcholine  (cytosol)
   Genes: EFHG_RS16145 or WP_002356936.1 or EFHG_RS11710 or EFHG_RS10965

138. Lysophospholipase L1 (2-acylglycerophosphoethanolamine, n-C12:0), EC 3.1.1.5
   1-Acyl-sn-glycero-3-phosphoethanolamine (n-C12:0) + H2O -> laurate + sn-Glycero-3-phosphoethanolamine + H+  (cytosol)
   Genes: EFHG_RS14120
   MetaNetX MNXR94194

139. Glycerophosphodiester phosphodiesterase (Glycerophosphoethanolamine), EC 3.1.4.46
   sn-Glycero-3-phosphoethanolamine + H2O -> Ethanolamine + Glycerol 3-phosphate + H+  (cytosol)
   Genes: WP_002364267.1 or EFHG_RS15660 or WP_002370761.1 or EFHG_RS11005 or WP_002370996.1 or EFHG_RS17760
   MetaNetX MNXR2803

140. Lysophospholipase L1 (2-acylglycerophosphoethanolamine, n-C14:0), EC 3.1.1.5
   1-Acyl-sn-glycero-3-phosphoethanolamine (n-C14:0) + H2O -> sn-Glycero-3-phosphoethanolamine + H+ + tetradecanoate (n-C14:0)  (cytosol)
   Genes: EFHG_RS14120
   MetaNetX MNXR3277

141. Lysophospholipase L1 (2-acylglycerophosphoethanolamine, n-C14:1), EC 3.1.1.5
   1-Acyl-sn-glycero-3-phosphoethanolamine (n-C14:1) + H2O -> sn-Glycero-3-phosphoethanolamine + H+ + tetradecenoate (n-C14:1)  (cytosol)
   Genes: EFHG_RS14120
   MetaNetX MNXR94195

142. Lysophospholipase L1 (2-acylglycerophosphoethanolamine, n-C16:0), EC 3.1.1.5
   1-Acyl-sn-glycero-3-phosphoethanolamine (n-C16:0) + H2O -> sn-Glycero-3-phosphoethanolamine + H+ + Hexadecanoate (n-C16:0)  (cytosol)
   Genes: EFHG_RS14120
   MetaNetX MNXR3279

143. Lysophospholipase L1 (2-acylglycerophosphoethanolamine, n-C16:1), EC 3.1.1.5
   1-Acyl-sn-glycero-3-phosphoethanolamine (n-C16:1) + H2O -> sn-Glycero-3-phosphoethanolamine + H+ + Hexadecenoate (n-C16:1)  (cytosol)
   Genes: EFHG_RS14120
   MetaNetX MNXR94196

144. Lysophospholipase L1 (2-acylglycerophosphoethanolamine, n-C18:0), EC 3.1.1.5
   1-Acyl-sn-glycero-3-phosphoethanolamine (n-C18:0) + H2O -> sn-Glycero-3-phosphoethanolamine + H+ + octadecanoate (n-C18:0)  (cytosol)
   Genes: EFHG_RS14120
   MetaNetX MNXR80382

145. Lysophospholipase L1 (2-acylglycerophosphoethanolamine, n-C18:1), EC 3.1.1.5
   1-Acyl-sn-glycero-3-phosphoethanolamine (n-C18:1) + H2O -> sn-Glycero-3-phosphoethanolamine + H+ + octadecenoate (n-C18:1)  (cytosol)
   Genes: EFHG_RS14120
   MetaNetX MNXR80383

146. Lysophospholipase L1 (2-acylglycerophosphoglycerol, n-C12:0), EC 3.1.1.5
   1-Acyl-sn-glycero-3-phosphoglycerol (n-C12:0) + H2O -> laurate + Glycerophosphoglycerol + H+  (cytosol)
   Genes: EFHG_RS14120
   MetaNetX MNXR94197

147. Glycerophosphodiester phosphodiesterase (Glycerophosphoglycerol), EC 3.1.4.46
   Glycerophosphoglycerol + H2O -> Glycerol 3-phosphate + Glycerol + H+  (cytosol)
   Genes: EFHG_RS17760 or EFHG_RS11005 or WP_002370996.1 or WP_002370761.1 or EFHG_RS15660 or WP_002364267.1
   MetaNetX MNXR69183

148. Lysophospholipase L1 (2-acylglycerophosphoglycerol, n-C14:0), EC 3.1.1.5
   1-Acyl-sn-glycero-3-phosphoglycerol (n-C14:0) + H2O -> Glycerophosphoglycerol + H+ + tetradecanoate (n-C14:0)  (cytosol)
   Genes: EFHG_RS14120
   MetaNetX MNXR94198

149. Lysophospholipase L1 (2-acylglycerophosphoglycerol, n-C14:1), EC 3.1.1.5
   1-Acyl-sn-glycero-3-phosphoglycerol (n-C14:1) + H2O -> Glycerophosphoglycerol + H+ + tetradecenoate (n-C14:1)  (cytosol)
   Genes: EFHG_RS14120
   MetaNetX MNXR94199

150. Lysophospholipase L1 (2-acylglycerophosphoglycerol, n-C16:0), EC 3.1.1.5
   1-Acyl-sn-glycero-3-phosphoglycerol (n-C16:0) + H2O -> Glycerophosphoglycerol + H+ + Hexadecanoate (n-C16:0)  (cytosol)
   Genes: EFHG_RS14120
   MetaNetX MNXR94200

151. Lysophospholipase L1 (2-acylglycerophosphoglycerol, n-C16:1), EC 3.1.1.5
   1-Acyl-sn-glycero-3-phosphoglycerol (n-C16:1) + H2O -> Glycerophosphoglycerol + H+ + Hexadecenoate (n-C16:1)  (cytosol)
   Genes: EFHG_RS14120
   MetaNetX MNXR94201

152. Lysophospholipase L1 (2-acylglycerophosphoglycerol, n-C18:0), EC 3.1.1.5
   1-Acyl-sn-glycero-3-phosphoglycerol (n-C18:0) + H2O -> Glycerophosphoglycerol + H+ + octadecanoate (n-C18:0)  (cytosol)
   Genes: EFHG_RS14120
   MetaNetX MNXR94202

153. Lysophospholipase L1 (2-acylglycerophosphoglycerol, n-C18:1), EC 3.1.1.5
   1-Acyl-sn-glycero-3-phosphoglycerol (n-C18:1) + H2O -> Glycerophosphoglycerol + H+ + octadecenoate (n-C18:1)  (cytosol)
   Genes: EFHG_RS14120
   MetaNetX MNXR69346

154. Lysophospholipase L2 (2-acylglycerophosphotidate, n-C12:0), EC 3.1.1.5
   2-dodecanoyl-sn-glycerol 3-phosphate + H2O -> laurate + Glycerol 3-phosphate + 2 H+  (cytosol)
   Genes: EFHG_RS14120
   MetaNetX MNXR69347

155. Lysophospholipase L2 (2-acylglycerophosphotidate, n-C14:0), EC 3.1.1.5
   2-tetradecanoyl-sn-glycerol 3-phosphate + H2O -> Glycerol 3-phosphate + 2 H+ + tetradecanoate (n-C14:0)  (cytosol)
   Genes: EFHG_RS14120
   MetaNetX MNXR69348

156. Lysophospholipase L2 (2-acylglycerophosphotidate, n-C14:1), EC 3.1.1.5
   2-tetradec-7-enoyl-sn-glycerol 3-phosphate + H2O -> Glycerol 3-phosphate + 2 H+ + tetradecenoate (n-C14:1)  (cytosol)
   Genes: EFHG_RS14120
   MetaNetX MNXR69349

157. Lysophospholipase L2 (2-acylglycerophosphotidate, n-C16:0), EC 3.1.1.5
   2-hexadecanoyl-sn-glycerol 3-phosphate + H2O -> Glycerol 3-phosphate + 2 H+ + Hexadecanoate (n-C16:0)  (cytosol)
   Genes: EFHG_RS14120
   MetaNetX MNXR83224

158. Lysophospholipase L2 (2-acylglycerophosphotidate, n-C16:1), EC 3.1.1.5
   2-hexadec-9-enoyl-sn-glycerol 3-phosphate + H2O -> Glycerol 3-phosphate + 2 H+ + Hexadecenoate (n-C16:1)  (cytosol)
   Genes: EFHG_RS14120
   MetaNetX MNXR80385

159. Lysophospholipase L2 (2-acylglycerophosphotidate, n-C18:0), EC 3.1.1.5
   2-octadecanoyl-sn-glycerol 3-phosphate + H2O -> Glycerol 3-phosphate + 2 H+ + octadecanoate (n-C18:0)  (cytosol)
   Genes: EFHG_RS14120
   MetaNetX MNXR83225

160. Lysophospholipase L2 (2-acylglycerophosphotidate, n-C18:1), EC 3.1.1.5
   2-octadec-11-enoyl-sn-glycerol 3-phosphate + H2O -> Glycerol 3-phosphate + 2 H+ + octadecenoate (n-C18:1)  (cytosol)
   Genes: EFHG_RS14120
   MetaNetX MNXR69352

161. Lysophospholipase L2 (2-acylglycerophosphoethanolamine, n-C12:0), EC 3.1.1.5
   2-Acyl-sn-glycero-3-phosphoethanolamine (n-C12:0) + H2O -> laurate + sn-Glycero-3-phosphoethanolamine + H+  (cytosol)
   Genes: EFHG_RS14120
   MetaNetX MNXR94217

162. Lysophospholipase L2 (2-acylglycerophosphoethanolamine, n-C14:0), EC 3.1.1.5
   2-Acyl-sn-glycero-3-phosphoethanolamine (n-C14:0) + H2O -> sn-Glycero-3-phosphoethanolamine + H+ + tetradecanoate (n-C14:0)  (cytosol)
   Genes: EFHG_RS14120
   MetaNetX MNXR3312

163. Lysophospholipase L2 (2-acylglycerophosphoethanolamine, n-C14:1), EC 3.1.1.5
   2-Acyl-sn-glycero-3-phosphoethanolamine (n-C14:1) + H2O -> sn-Glycero-3-phosphoethanolamine + H+ + tetradecenoate (n-C14:1)  (cytosol)
   Genes: EFHG_RS14120
   MetaNetX MNXR94218

164. Lysophospholipase L2 (2-acylglycerophosphoethanolamine, n-C16:0), EC 3.1.1.5
   2-Acyl-sn-glycero-3-phosphoethanolamine (n-C16:0) + H2O -> sn-Glycero-3-phosphoethanolamine + H+ + Hexadecanoate (n-C16:0)  (cytosol)
   Genes: EFHG_RS14120
   MetaNetX MNXR69370

165. Lysophospholipase L2 (2-acylglycerophosphoethanolamine, n-C16:1), EC 3.1.1.5
   2-Acyl-sn-glycero-3-phosphoethanolamine (n-C16:1) + H2O -> sn-Glycero-3-phosphoethanolamine + H+ + Hexadecenoate (n-C16:1)  (cytosol)
   Genes: EFHG_RS14120
   MetaNetX MNXR94219

166. Lysophospholipase L2 (2-acylglycerophosphoethanolamine, n-C18:0), EC 3.1.1.5
   2-Acyl-sn-glycero-3-phosphoethanolamine (n-C18:0) + H2O -> sn-Glycero-3-phosphoethanolamine + H+ + octadecanoate (n-C18:0)  (cytosol)
   Genes: EFHG_RS14120
   MetaNetX MNXR69371

167. Lysophospholipase L2 (2-acylglycerophosphoethanolamine, n-C18:1), EC 3.1.1.5
   2-Acyl-sn-glycero-3-phosphoethanolamine (n-C18:1) + H2O -> sn-Glycero-3-phosphoethanolamine + H+ + octadecenoate (n-C18:1)  (cytosol)
   Genes: EFHG_RS14120
   MetaNetX MNXR94220

168. Lysophospholipase L2 (2-acylglycerophosphoglycerol, n-C12:0), EC 3.1.1.5
   2-Acyl-sn-glycero-3-phosphoglycerol (n-C12:0) + H2O -> laurate + Glycerophosphoglycerol + H+  (cytosol)
   Genes: EFHG_RS14120
   MetaNetX MNXR94221

169. Lysophospholipase L2 (2-acylglycerophosphoglycerol, n-C14:0), EC 3.1.1.5
   2-Acyl-sn-glycero-3-phosphoglycerol (n-C14:0) + H2O -> Glycerophosphoglycerol + H+ + tetradecanoate (n-C14:0)  (cytosol)
   Genes: EFHG_RS14120
   MetaNetX MNXR94222

170. Lysophospholipase L2 (2-acylglycerophosphoglycerol, n-C14:1), EC 3.1.1.5
   2-Acyl-sn-glycero-3-phosphoglycerol (n-C14:1) + H2O -> Glycerophosphoglycerol + H+ + tetradecenoate (n-C14:1)  (cytosol)
   Genes: EFHG_RS14120
   MetaNetX MNXR94223

171. Lysophospholipase L2 (2-acylglycerophosphoglycerol, n-C16:0), EC 3.1.1.5
   2-Acyl-sn-glycero-3-phosphoglycerol (n-C16:0) + H2O -> Glycerophosphoglycerol + H+ + Hexadecanoate (n-C16:0)  (cytosol)
   Genes: EFHG_RS14120
   MetaNetX MNXR94224

172. Lysophospholipase L2 (2-acylglycerophosphoglycerol, n-C16:1), EC 3.1.1.5
   2-Acyl-sn-glycero-3-phosphoglycerol (n-C16:1) + H2O -> Glycerophosphoglycerol + H+ + Hexadecenoate (n-C16:1)  (cytosol)
   Genes: EFHG_RS14120
   MetaNetX MNXR94225

173. Lysophospholipase L2 (2-acylglycerophosphoglycerol, n-C18:0), EC 3.1.1.5
   2-Acyl-sn-glycero-3-phosphoglycerol (n-C18:0) + H2O -> Glycerophosphoglycerol + H+ + octadecanoate (n-C18:0)  (cytosol)
   Genes: EFHG_RS14120
   MetaNetX MNXR94226

174. Lysophospholipase L2 (2-acylglycerophosphoglycerol, n-C18:1), EC 3.1.1.5
   2-Acyl-sn-glycero-3-phosphoglycerol (n-C18:1) + H2O -> Glycerophosphoglycerol + H+ + octadecenoate (n-C18:1)  (cytosol)
   Genes: EFHG_RS14120
   MetaNetX MNXR94227

175. Phosphoethanolamine Cytidyltransferase, EC 2.7.7.14
   CTP + O-phosphonatoethanaminium(1-) + H+ -> CDP-ethanolamine(1-) + Diphosphate  (cytosol)
   Genes: EFHG_RS13375
   Rhea 24595; KEGG R02038; MetaNetX MNXR102498

176. Alkyl Acylglycerol Phosphoethanolamine Transferase
   1-alkyl 2-acylglycerol + CDP-ethanolamine(1-) + H+ -> 1-alkyl 2-acylglycerol 3-phosphoethanolamine + CMP + H2O  (cytosol)
   Genes: WP_002355894.1 or EFHG_RS06650